AGORA2 Haemophilus influenzae PittHH: Urea cycle
Organism: Haemophilus influenzae PittHH
8 reactions and 1 gene.
Reactions are grouped by the subsystem they have in other AGORA2 strains.

1. N-acetylglutamate synthase (ACGS), EC 2.3.1.1
   Acetyl-CoA + L-glutamate → N-acetyl-L-glutamate(2-) + CoA + H+  (cytoplasm)

2. Acetylornithine deacetylase, reversible (ACODAr), EC 3.5.1.14, 3.5.1.16
   N(2)-acetyl-L-ornithine + H2O ⇌ Acetate + Ornithine  (cytoplasm)

3. ornithine carbamoyltransferase (OCBT), EC 2.1.3.3
   Carbamoyl phosphate + Ornithine ⇌ L-citrulline + H+ + phosphate  (cytoplasm)
   Genes: 374932.4.1890_21.peg

4. Ornithine Decarboxylase (ORNDC), EC 4.1.1.17
   H+ + Ornithine → CO2 + Putrescine  (cytoplasm)

5. Spermidine Synthase (SPMS), EC 2.5.1.16
   S-Adenosylmethioninamine + Putrescine → 5-Methylthioadenosine + H+ + Spermidine  (cytoplasm)

6. N-acetyl-g-glutamyl-phosphate reductase (AGPR), EC 1.2.1.38
   2-acetamido-5-oxopentanoate + NADP+ + phosphate ⇌ N-acetyl-L-gamma-glutamyl phosphate(3-) + H+ + NADPH  (cytoplasm)

7. Arginase (ARGN), EC 3.5.3.1
   L-arginine + H2O → Ornithine + Urea  (cytoplasm)

8. L-Glutamate 5-Semialdehyde Dehydratase (Spontaneous) (G5SADs)
   L-Glutamate 5-semialdehyde → 1-Pyrroline-5-carboxylate + H2O + H+  (cytoplasm)